Cardiolipin Biosynthesis CL(11:0/a-15:0/25:0/a-25:0) (SMP0186227)

Organism: Homo sapiens
Category: Metabolite Pathway / Metabolic

Summary:
Cardiolipin (CL) is an important component of the inner mitochondrial membrane where it constitutes about 20% of the total lipid composition. It is essential for the optimal function of numerous enzymes that are involved in mitochondrial energy metabolism (Wikipedia). Cardiolipin biosynthesis occurs mainly in the mitochondria, but there also exists an alternative synthesis route for CDP-diacylglycerol that takes place in the endoplasmic reticulum. This second route may supplement this pathway. All membrane-localized enzymes are coloured dark green in the image. First, dihydroxyacetone phosphate (or glycerone phosphate) from glycolysis is used by the cytosolic enzyme glycerol-3-phosphate dehydrogenase [NAD(+)] to synthesize sn-glycerol 3-phosphate. Second, the mitochondrial outer membrane enzyme glycerol-3-phosphate acyltransferase esterifies an acyl-group to the sn-1 position of sn-glycerol 3-phosphate to form 1-acyl-sn-glycerol 3-phosphate (lysophosphatidic acid or LPA). Third, the enzyme 1-acyl-sn-glycerol-3-phosphate acyltransferase converts LPA into phosphatidic acid (PA or 1,2-diacyl-sn-glycerol 3-phosphate) by esterifying an acyl-group to the sn-2 position of the glycerol backbone. PA is then transferred to the inner mitochondrial membrane to continue cardiolipin synthesis. Fourth, magnesium-dependent phosphatidate cytidylyltransferase catalyzes the conversion of PA into CDP-diacylglycerol. Fifth, CDP-diacylglycerol--glycerol-3-phosphate 3-phosphatidyltransferase synthesizes phosphatidylglycerophosphate (PGP). Sixth, phosphatidylglycerophosphatase and protein-tyrosine phosphatase dephosphorylates PGP to form phosphatidylglycerol (PG). Last, cardiolipin synthase catalyzes the synthesis of cardiolipin by transferring a phosphatidyl group from a second CDP-diacylglycerol to PG. It requires a divalent metal cation cofactor.

References:
PMID 16678169, PMID 21173190, PMID 22409430, PMID 18238778, PMID 24549054, PMID 7772607, PMID 14702039, PMID 17974005